One subsystem of AGORA2 Escherichia coli P0301867 2, a genome-scale metabolic model of Escherichia coli P0301867 2, version 2.01: 15 reactions and 14 genes.

1. 5aizc decarboxylase, EC 4.1.1.21
   5-amino-1-(5-phospho-D-ribosyl)imidazole-4-carboxylate + H+ → 5-amino-1-(5-phospho-D-ribosyl)imidazole + CO2  (cytosol)
   Genes: (ECP03018672_RS03140 and ECP03018672_RS03135) or ECP03018672_RS03135 or ECP03018672_RS03140

2. Adenosine Deaminase, EC 3.5.4.4
   Adenosine + H2O + H+ → Inosine + Ammonium  (cytosol)
   Genes: ECP03018672_RS09510

3. Purine-Nucleoside Phosphorylase (Inosine), EC 2.4.2.1, 2.4.2.15
   Inosine + phosphate ⇌ Hypoxanthine + alpha-D-Ribose 1-phosphate  (cytosol)
   Genes: ECP03018672_RS00215

4. Purine-Nucleoside Phosphorylase (Deoxyinosine), EC 2.4.2.1, 2.4.2.4
   Deoxyinosine + phosphate ⇌ 2-Deoxy-D-ribose 1-phosphate + Hypoxanthine  (cytosol)
   Genes: ECP03018672_RS00215

5. Purine-Nucleoside Phosphorylase (Deoxyadenosine), EC 2.4.2.1
   2-deoxyadenosine + phosphate ⇌ 2-Deoxy-D-ribose 1-phosphate + Adenine  (cytosol)
   Genes: ECP03018672_RS00215

6. Purine-Nucleoside Phosphorylase (Deoxyguanosine), EC 2.4.2.1, 2.4.2.4
   Deoxyguanosine + phosphate ⇌ 2-Deoxy-D-ribose 1-phosphate + Guanine  (cytosol)
   Genes: ECP03018672_RS00215

7. Guanine Deaminase, EC 3.5.4.3
   Guanine + H2O + H+ → Ammonium + Xanthine  (cytosol)
   Genes: ECP03018672_RS15895

8. Xanthine phosphoribosyltransferase, reversible, EC 2.4.2.22, 2.4.2.8
   Diphosphate + Xanthosine 5-phosphate ⇌ 5-Phospho-alpha-D-ribose 1-diphosphate + Xanthine  (cytosol)
   Genes: ECP03018672_RS00970 or ECP03018672_RS01800

9. Xanthine:NAD+ Oxidoreductase, EC 1.17.1.4
   H2O + NAD+ + Xanthine → H+ + NADH + Urate  (cytosol)
   Genes: unknown gene and ECP03018672_RS15805 and ECP03018672_RS15800

10. Purine-Nucleoside Phosphorylase (Guanosine), EC 2.4.2.1, 2.4.2.15
   Guanosine + phosphate ⇌ Guanine + alpha-D-Ribose 1-phosphate  (cytosol)
   Genes: ECP03018672_RS00215

11. adenosine hydrolase, EC 3.2.2.8
   Adenosine + H2O → Adenine + D-ribose  (cytosol)
   Genes: ECP03018672_RS00485 or ECP03018672_RS12230

12. allantoinase, EC 3.5.2.5
   Allantoin + H2O → allantoate + H+  (cytosol)
   Genes: ECP03018672_RS03085

13. 5-Nucleotidase (IMP), EC 3.1.3.5, 3.1.3.99
   H2O + IMP → Inosine + phosphate  (cytosol)
   Genes: ECP03018672_RS02960

14. ureidoglycolate dehydrogenase, EC 1.1.1.154
   NAD+ + (-)-Ureidoglycolate → H+ + NADH + Oxalureate  (cytosol)
   Genes: ECP03018672_RS03110

15. (S)-urdglyc[c]:nad[c]P+ oxidoreductase, EC 1.1.1.154
   NADP+ + (-)-Ureidoglycolate ⇌ H+ + NADPH + Oxalureate  (cytosol)
   Genes: ECP03018672_RS03110

Subsystem: Purine catabolism